Vitamin A metabolism in Bacillus cereus BDRD Cer4
Subsystem of AGORA2 Bacillus cereus BDRD Cer4, a genome-scale metabolic model of Bacillus cereus BDRD Cer4, version 2.01. It holds 4 reactions and 10 genes.

1. Retinol Dehydrogenase (All-Trans) (RDH1), EC 1.1.1.1, 1.1.1.105
   NAD+ + All-trans-Retinol ⇌ H+ + NADH + All-trans-Retinal  (cytosol)
   Genes: WP_000644512.1 or WP_001214234.1 or WP_000438854.1 or BCERE0015_RS11030 or BCERE0015_RS12685 or WP_000645267.1 or BCERE0015_RS21360
   Rhea 21287; KEGG R02124; MetaNetX MNXR103439

2. Retinol Isomerase (11-Cis) (RETI1), EC 5.2.1.7
   All-trans-Retinol ⇌ 11-cis-retinol  (cytosol)
   Genes: WP_001231038.1
   MetaNetX MNXR104002

3. Long-Chain-Alcohol O-Fatty-Acyltransferase (HMR_6671), EC 2.3.1.75, 2.3.1.76, 2.3.1.135
   Palmitoyl-CoA (n-C16:0CoA) + 11-cis-retinol ⇌ 11-Cis-Retinyl-Palmitate + CoA  (cytosol)
   Genes: BCERE0015_RS26195 or WP_000067215.1
   KEGG R08381

4. Acyl-CoA:retinol O-acyltransferase (RTNLAT)
   Acyl coenzyme A + All-trans-Retinol ⇌ Retinyl Ester + CoA + H+  (cytosol)
   Genes: WP_000067215.1 or BCERE0015_RS26195

Genes: BCERE0015_RS26195, WP_000067215.1, WP_000644512.1, WP_001214234.1, WP_000438854.1, BCERE0015_RS11030, BCERE0015_RS12685, WP_000645267.1, BCERE0015_RS21360, WP_001231038.1